Biosynthesis of amino acids - Mycobacterium marinum M
KEGG pathway mmi01230
Organism: Mycobacterium marinum M (Prokaryotes > Bacteria > Actinomycetota > Mycobacterium)
The steps and any description are KEGG's general ones. This genome's genes are matched to them by orthology.
Class: Pathway map

## Valine/isoleucine biosynthesis, pyruvate => valine / 2-oxobutanoate => isoleucine (module M00019, complete in this genome)
Step 1: Pyruvate => (S)-2-Acetolactate. (S)-2-Acetolactate + CO2 <=> 2 Pyruvate (R00226, EC 2.2.1.6). Catalysed by acetolactate synthase I/II/III large subunit: ilvB1_1 (MMAR_1508), ilvB1 (MMAR_1710), ilvB1_3 (MMAR_2332), ilvB1_2 (MMAR_3281), ilvX (MMAR_4997); acetolactate synthase I/III small subunit: ilvN (MMAR_1711).
Step 2: (S)-2-Acetolactate <=> 3-Hydroxy-3-methyl-2-oxobutanoic acid (R05071, EC 1.1.1.86). Catalysed by ketol-acid reductoisomerase: ilvC (MMAR_1712).
Step 3: 3-Hydroxy-3-methyl-2-oxobutanoic acid => (R)-2,3-Dihydroxy-3-methylbutanoate. (R)-2,3-Dihydroxy-3-methylbutanoate + NADP+ <=> 3-Hydroxy-3-methyl-2-oxobutanoic acid + NADPH + H+ (R04440, EC 1.1.1.86). Catalysed by ketol-acid reductoisomerase: ilvC.
Alternative to steps 2-3: (S)-2-Acetolactate => (R)-2,3-Dihydroxy-3-methylbutanoate. (R)-2,3-Dihydroxy-3-methylbutanoate + NADP+ <=> (S)-2-Acetolactate + NADPH + H+ (R04439, EC 1.1.1.86). Catalysed by ketol-acid reductoisomerase: ilvC.
Step 4: (R)-2,3-Dihydroxy-3-methylbutanoate => 3-Methyl-2-oxobutanoic acid. (R)-2,3-Dihydroxy-3-methylbutanoate <=> 3-Methyl-2-oxobutanoic acid + H2O (R04441, EC 4.2.1.9). Catalysed by dihydroxy-acid dehydratase: ilvD (MMAR_0432).
Step 5: 3-Methyl-2-oxobutanoic acid <=> L-Valine. L-Valine + 2-Oxoglutarate <=> 3-Methyl-2-oxobutanoic acid + L-Glutamate (R01214, EC 2.6.1.42). Catalysed by branched-chain amino acid aminotransferase: ilvE (MMAR_3255).
Step 6: New starting compound: 2-Oxobutanoate => (S)-2-Aceto-2-hydroxybutanoate. Pyruvate + 2-Oxobutanoate <=> (S)-2-Aceto-2-hydroxybutanoate + CO2 (R08648, EC 2.2.1.6). Catalysed by acetolactate synthase I/II/III large subunit: ilvB1_1, ilvB1, ilvB1_3, ilvB1_2, ilvX; acetolactate synthase I/III small subunit: ilvN.
Step 7: (S)-2-Aceto-2-hydroxybutanoate <=> (R)-3-Hydroxy-3-methyl-2-oxopentanoate (R05069, EC 1.1.1.86). Catalysed by ketol-acid reductoisomerase: ilvC.
Step 8: (R)-3-Hydroxy-3-methyl-2-oxopentanoate => (R)-2,3-Dihydroxy-3-methylpentanoate. (R)-2,3-Dihydroxy-3-methylpentanoate + NADP+ <=> (R)-3-Hydroxy-3-methyl-2-oxopentanoate + NADPH + H+ (R05068, EC 1.1.1.86). Catalysed by ketol-acid reductoisomerase: ilvC.
Step 9: (R)-2,3-Dihydroxy-3-methylpentanoate => (S)-3-Methyl-2-oxopentanoic acid. (R)-2,3-Dihydroxy-3-methylpentanoate <=> (S)-3-Methyl-2-oxopentanoic acid + H2O (R05070, EC 4.2.1.9). Catalysed by dihydroxy-acid dehydratase: ilvD.
Step 10: (S)-3-Methyl-2-oxopentanoic acid <=> L-Isoleucine. L-Isoleucine + 2-Oxoglutarate <=> (S)-3-Methyl-2-oxopentanoic acid + L-Glutamate (R02199, EC 2.6.1.42). Catalysed by branched-chain amino acid aminotransferase: ilvE.

## Lysine biosynthesis, succinyl-DAP pathway, aspartate => lysine (module M00016, complete in this genome)
Step 1: L-Aspartate => 4-Phospho-L-aspartate. ATP + L-Aspartate <=> ADP + 4-Phospho-L-aspartate (R00480, EC 2.7.2.4). Catalysed by aspartate kinase: ask (MMAR_5222).
Step 2: 4-Phospho-L-aspartate => L-Aspartate 4-semialdehyde. L-Aspartate 4-semialdehyde + Orthophosphate + NADP+ <=> 4-Phospho-L-aspartate + NADPH + H+ (R02291, EC 1.2.1.11). Catalysed by aspartate-semialdehyde dehydrogenase: asd (MMAR_5221).
Step 3: L-Aspartate 4-semialdehyde => (2S,4S)-4-Hydroxy-2,3,4,5-tetrahydrodipicolinate. L-Aspartate 4-semialdehyde + Pyruvate <=> (2S,4S)-4-Hydroxy-2,3,4,5-tetrahydrodipicolinate + H2O (R10147, EC 4.3.3.7). Catalysed by 4-hydroxy-tetrahydrodipicolinate synthase: dapA (MMAR_1962), dapA_1 (MMAR_2154).
Step 4: (2S,4S)-4-Hydroxy-2,3,4,5-tetrahydrodipicolinate => 2,3,4,5-Tetrahydrodipicolinate. 2,3,4,5-Tetrahydrodipicolinate + NAD+ + H2O <=> (2S,4S)-4-Hydroxy-2,3,4,5-tetrahydrodipicolinate + NADH + H+ (R04198, EC 1.17.1.8). Catalysed by 4-hydroxy-tetrahydrodipicolinate reductase: MMAR_1936, dapB (MMAR_1938). Alternatively: 2,3,4,5-Tetrahydrodipicolinate + NADP+ + H2O <=> (2S,4S)-4-Hydroxy-2,3,4,5-tetrahydrodipicolinate + NADPH + H+ (R04199, EC 1.17.1.8). Catalysed by 4-hydroxy-tetrahydrodipicolinate reductase: MMAR_1936, dapB.
Step 5: 2,3,4,5-Tetrahydrodipicolinate => N-Succinyl-2-L-amino-6-oxoheptanedioate. Succinyl-CoA + 2,3,4,5-Tetrahydrodipicolinate + H2O <=> CoA + N-Succinyl-2-L-amino-6-oxoheptanedioate (R04365, EC 2.3.1.117). Catalysed by 2,3,4,5-tetrahydropyridine-2,6-dicarboxylate N-succinyltransferase: MMAR_4236.
Step 6: N-Succinyl-2-L-amino-6-oxoheptanedioate => N-Succinyl-LL-2,6-diaminoheptanedioate. N-Succinyl-LL-2,6-diaminoheptanedioate + 2-Oxoglutarate <=> N-Succinyl-2-L-amino-6-oxoheptanedioate + L-Glutamate (R04475, EC 2.6.1.17). Catalysed by acetylornithine/N-succinyldiaminopimelate aminotransferase: argD (MMAR_2465); N-succinyldiaminopimelate aminotransferase: MMAR_4678.
Step 7: N-Succinyl-LL-2,6-diaminoheptanedioate => LL-2,6-Diaminoheptanedioate. N-Succinyl-LL-2,6-diaminoheptanedioate + H2O <=> Succinate + LL-2,6-Diaminoheptanedioate (R02734, EC 3.5.1.18). Catalysed by succinyl-diaminopimelate desuccinylase: dapE (MMAR_4235).
Step 8: LL-2,6-Diaminoheptanedioate <=> meso-2,6-Diaminoheptanedioate (R02735, EC 5.1.1.7). Catalysed by diaminopimelate epimerase: dapF (MMAR_1987).
Step 9: meso-2,6-Diaminoheptanedioate => L-Lysine. meso-2,6-Diaminoheptanedioate <=> L-Lysine + CO2 (R00451, EC 4.1.1.20). Catalysed by diaminopimelate decarboxylase: lysA (MMAR_4104).

## Methionine biosynthesis, aspartate => homoserine => methionine (module M00017, complete in this genome)
Step 1: L-Aspartate => 4-Phospho-L-aspartate. Reaction R00480 (ask), as in step 1 of module M00016.
Step 2: 4-Phospho-L-aspartate => L-Aspartate 4-semialdehyde. Reaction R02291 (asd), as in step 2 of module M00016.
Step 3: L-Aspartate 4-semialdehyde => L-Homoserine. L-Homoserine + NAD+ <=> L-Aspartate 4-semialdehyde + NADH + H+ (R01773, EC 1.1.1.3). Catalysed by homoserine dehydrogenase: thrA (MMAR_4103). Alternatively: L-Homoserine + NADP+ <=> L-Aspartate 4-semialdehyde + NADPH + H+ (R01775, EC 1.1.1.3). Catalysed by homoserine dehydrogenase: thrA.
Step 4: L-Homoserine => O-Succinyl-L-homoserine. Succinyl-CoA + L-Homoserine <=> CoA + O-Succinyl-L-homoserine (R01777, EC 2.3.1.46). Catalysed by homoserine O-acetyltransferase/O-succinyltransferase: metA (MMAR_1184).
Step 5: O-Succinyl-L-homoserine => L-Cystathionine. O-Succinyl-L-homoserine + L-Cysteine <=> L-Cystathionine + Succinate (R03260, EC 2.5.1.48). Catalysed by cystathionine gamma-synthase: metB (MMAR_4388).
Step 6: From the product of step 3: L-Homoserine => O-Phospho-L-homoserine. ATP + L-Homoserine <=> ADP + O-Phospho-L-homoserine (R01771, EC 2.7.1.39). Catalysed by homoserine kinase: thrB (MMAR_4101).
Step 7: O-Phospho-L-homoserine => L-Cystathionine. Reaction R13363. No gene is listed for this step.
Step 8: L-Cystathionine => L-Homocysteine. L-Cystathionine + H2O <=> L-Homocysteine + Ammonia + Pyruvate (R01286, EC 4.4.1.13). Catalysed by cysteine-S-conjugate beta-lyase: MMAR_3453.
Step 9: L-Homocysteine => L-Methionine. 5-Methyltetrahydrofolate + L-Homocysteine <=> Tetrahydrofolate + L-Methionine (R00946, EC 2.1.1.13). Catalysed by 5-methyltetrahydrofolate--homocysteine methyltransferase: metH (MMAR_4825). Alternatively: 5-Methyltetrahydropteroyltri-L-glutamate + L-Homocysteine <=> Tetrahydropteroyltri-L-glutamate + L-Methionine (R04405, EC 2.1.1.14). Catalysed by 5-methyltetrahydropteroyltriglutamate--homocysteine methyltransferase: metE (MMAR_4328).

## Histidine biosynthesis, PRPP => histidine (module M00026, complete in this genome)
Step 1: 5-Phospho-alpha-D-ribose 1-diphosphate => 1-(5-Phospho-D-ribosyl)-ATP. 1-(5-Phospho-D-ribosyl)-ATP + Diphosphate <=> ATP + 5-Phospho-alpha-D-ribose 1-diphosphate (R01071, EC 2.4.2.17). Catalysed by ATP phosphoribosyltransferase: hisG (MMAR_3103).
Step 2: 1-(5-Phospho-D-ribosyl)-ATP => Phosphoribosyl-AMP. 1-(5-Phospho-D-ribosyl)-ATP + H2O <=> Phosphoribosyl-AMP + Diphosphate (R04035, EC 3.6.1.31). Catalysed by phosphoribosyl-ATP pyrophosphohydrolase: hisE (MMAR_3104).
Step 3: Phosphoribosyl-AMP => 5-(5-Phospho-D-ribosylaminoformimino)-1-(5-phosphoribosyl)-imidazole-4-carboxamide. Phosphoribosyl-AMP + H2O <=> 5-(5-Phospho-D-ribosylaminoformimino)-1-(5-phosphoribosyl)-imidazole-4-carboxamide (R04037, EC 3.5.4.19). Catalysed by phosphoribosyl-AMP cyclohydrolase: hisI (MMAR_2402).
Step 4: 5-(5-Phospho-D-ribosylaminoformimino)-1-(5-phosphoribosyl)-imidazole-4-carboxamide <=> N-(5'-Phospho-D-1'-ribulosylformimino)-5-amino-1-(5''-phospho-D-ribosyl)-4-imidazolecarboxamide (R04640, EC 5.3.1.16). Catalysed by phosphoribosyl isomerase A: hisA (MMAR_2399).
Step 5: N-(5'-Phospho-D-1'-ribulosylformimino)-5-amino-1-(5''-phospho-D-ribosyl)-4-imidazolecarboxamide => D-erythro-1-(Imidazol-4-yl)glycerol 3-phosphate. N-(5'-Phospho-D-1'-ribulosylformimino)-5-amino-1-(5''-phospho-D-ribosyl)-4-imidazolecarboxamide + L-Glutamine <=> D-erythro-1-(Imidazol-4-yl)glycerol 3-phosphate + 1-(5'-Phosphoribosyl)-5-amino-4-imidazolecarboxamide + L-Glutamate (R04558, EC 4.3.2.10). Catalysed by imidazole glycerol-phosphate synthase subunit HisF: hisF (MMAR_2401); imidazole glycerol-phosphate synthase subunit HisH: hisH (MMAR_2398).
Step 6: D-erythro-1-(Imidazol-4-yl)glycerol 3-phosphate => 3-(Imidazol-4-yl)-2-oxopropyl phosphate. D-erythro-1-(Imidazol-4-yl)glycerol 3-phosphate <=> 3-(Imidazol-4-yl)-2-oxopropyl phosphate + H2O (R03457, EC 4.2.1.19). Catalysed by imidazoleglycerol-phosphate dehydratase: hisB (MMAR_2397).
Step 7: 3-(Imidazol-4-yl)-2-oxopropyl phosphate => L-Histidinol phosphate. L-Histidinol phosphate + 2-Oxoglutarate <=> 3-(Imidazol-4-yl)-2-oxopropyl phosphate + L-Glutamate (R03243, EC 2.6.1.9). Catalysed by histidinol-phosphate aminotransferase: hisC1 (MMAR_2396), cobC (MMAR_3307), hisC2 (MMAR_5326).
Step 8: L-Histidinol phosphate => L-Histidinol. L-Histidinol phosphate + H2O <=> L-Histidinol + Orthophosphate (R03013, EC 3.1.3.15). Catalysed by histidinol-phosphatase: MMAR_1511.
Step 9: L-Histidinol => L-Histidinal. L-Histidinol + NAD+ <=> L-Histidinal + NADH + H+ (R03012, EC 1.1.1.23). Catalysed by histidinol dehydrogenase: hisD (MMAR_2395).
Step 10: L-Histidinal => L-Histidine. L-Histidinal + H2O + NAD+ <=> L-Histidine + NADH + H+ (R01163, EC 1.1.1.23). Catalysed by histidinol dehydrogenase: hisD.

## Glycolysis, core module involving three-carbon compounds (module M00002, complete in this genome)
Step 1: Glycerone phosphate <=> D-Glyceraldehyde 3-phosphate. D-Glyceraldehyde 3-phosphate <=> Glycerone phosphate (R01015, EC 5.3.1.1). Catalysed by triosephosphate isomerase (TIM): tpi (MMAR_2241).
Step 2: D-Glyceraldehyde 3-phosphate <=> 3-Phospho-D-glyceroyl phosphate. D-Glyceraldehyde 3-phosphate + Orthophosphate + NAD+ <=> 3-Phospho-D-glyceroyl phosphate + NADH + H+ (R01061, EC 1.2.1.12). Catalysed by glyceraldehyde 3-phosphate dehydrogenase (phosphorylating): gap (MMAR_2239).
Step 3: 3-Phospho-D-glyceroyl phosphate <=> 3-Phospho-D-glycerate. ATP + 3-Phospho-D-glycerate <=> ADP + 3-Phospho-D-glyceroyl phosphate (R01512, EC 2.7.2.3). Catalysed by phosphoglycerate kinase: pgk (MMAR_2240).
Step 4: 3-Phospho-D-glycerate <=> 2-Phospho-D-glycerate. 2-Phospho-D-glycerate <=> 3-Phospho-D-glycerate (R01518, EC 5.4.2.11). Catalysed by 2,3-bisphosphoglycerate-dependent phosphoglycerate mutase: gpm1 (MMAR_0814).
Step 5: 2-Phospho-D-glycerate <=> Phosphoenolpyruvate. 2-Phospho-D-glycerate <=> Phosphoenolpyruvate + H2O (R00658, EC 4.2.1.11). Catalysed by enolase 1/2/3: eno (MMAR_4462).
Step 6: Phosphoenolpyruvate => Pyruvate. ATP + Pyruvate <=> ADP + Phosphoenolpyruvate (R00200, EC 2.7.1.40). Catalysed by pyruvate kinase: pykA (MMAR_2420).

## Ornithine biosynthesis, glutamate => ornithine (module M00028, complete in this genome)
Step 1: L-Glutamate => N-Acetyl-L-glutamate. Acetyl-CoA + L-Glutamate <=> CoA + N-Acetyl-L-glutamate (R00259, EC 2.3.1.1). Catalysed by amino-acid N-acetyltransferase: MMAR_1968; glutamate N-acetyltransferase / amino-acid N-acetyltransferase: argJ (MMAR_2463); N-acetylglutamate synthase: MMAR_0743.
Step 2: N-Acetyl-L-glutamate => N-Acetyl-L-glutamate 5-phosphate. ATP + N-Acetyl-L-glutamate <=> ADP + N-Acetyl-L-glutamate 5-phosphate (R02649, EC 2.7.2.8). Catalysed by acetylglutamate kinase: argB (MMAR_2464).
Step 3: N-Acetyl-L-glutamate 5-phosphate => N-Acetyl-L-glutamate 5-semialdehyde. N-Acetyl-L-glutamate 5-semialdehyde + Orthophosphate + NADP+ <=> N-Acetyl-L-glutamate 5-phosphate + NADPH + H+ (R03443, EC 1.2.1.38). Catalysed by N-acetyl-gamma-glutamyl-phosphate reductase: argC (MMAR_2462).
Step 4: N-Acetyl-L-glutamate 5-semialdehyde => N-Acetylornithine. N-Acetylornithine + 2-Oxoglutarate <=> N-Acetyl-L-glutamate 5-semialdehyde + L-Glutamate (R02283, EC 2.6.1.11). Catalysed by acetylornithine/N-succinyldiaminopimelate aminotransferase: argD.
Step 5: N-Acetylornithine => L-Ornithine. N-Acetylornithine + L-Glutamate <=> L-Ornithine + N-Acetyl-L-glutamate (R02282, EC 2.3.1.35). Catalysed by glutamate N-acetyltransferase / amino-acid N-acetyltransferase: argJ.

## Pentose phosphate pathway, non-oxidative phase, fructose-6P => ribose-5P (module M00007, complete in this genome)
Step 1: D-Fructose 6-phosphate + D-Glyceraldehyde 3-phosphate <=> D-Erythrose 4-phosphate + D-Xylulose 5-phosphate (R01067, EC 2.2.1.1). Catalysed by transketolase: tkt (MMAR_2254).
Step 2: D-Erythrose 4-phosphate + D-Fructose 6-phosphate <=> Sedoheptulose 7-phosphate + D-Glyceraldehyde 3-phosphate. Sedoheptulose 7-phosphate + D-Glyceraldehyde 3-phosphate <=> D-Erythrose 4-phosphate + D-Fructose 6-phosphate (R08575, EC 2.2.1.2). Catalysed by transaldolase: tal (MMAR_2253).
Step 3: Sedoheptulose 7-phosphate + D-Glyceraldehyde 3-phosphate <=> D-Ribose 5-phosphate + D-Xylulose 5-phosphate (R01641, EC 2.2.1.1). Catalysed by transketolase: tkt.
Step 4: D-Xylulose 5-phosphate <=> D-Ribulose 5-phosphate. D-Ribulose 5-phosphate <=> D-Xylulose 5-phosphate (R01529, EC 5.1.3.1). Catalysed by ribulose-phosphate 3-epimerase: rpe (MMAR_2217).
Step 5: D-Ribulose 5-phosphate <=> D-Ribose 5-phosphate. D-Ribose 5-phosphate <=> D-Ribulose 5-phosphate (R01056, EC 5.3.1.6). Catalysed by ribose 5-phosphate isomerase B: rpiB (MMAR_3813).

## Serine biosynthesis, glycerate-3P => serine (module M00020, complete in this genome)
Step 1: 3-Phospho-D-glycerate <=> 3-Phosphonooxypyruvate. 3-Phospho-D-glycerate + NAD+ <=> 3-Phosphonooxypyruvate + NADH + H+ (R01513, EC 1.1.1.95). Catalysed by D-3-phosphoglycerate dehydrogenase / 2-oxoglutarate reductase: serA2 (MMAR_1065), serA1 (MMAR_1715).
Step 2: 3-Phosphonooxypyruvate <=> O-Phospho-L-serine. O-Phospho-L-serine + 2-Oxoglutarate <=> 3-Phosphonooxypyruvate + L-Glutamate (R04173, EC 2.6.1.52). Catalysed by phosphoserine aminotransferase: serC (MMAR_4648).
Step 3: O-Phospho-L-serine => L-Serine. O-Phospho-L-serine + H2O <=> L-Serine + Orthophosphate (R00582, EC 3.1.3.3). Catalysed by phosphoserine phosphatase: serB2 (MMAR_1652).

## Citrate cycle, first carbon oxidation, oxaloacetate => 2-oxoglutarate (module M00010, complete in this genome)
Step 1: Oxaloacetate + Acetyl-CoA => Citrate. Citrate + CoA <=> Acetyl-CoA + H2O + Oxaloacetate (R00351, EC 2.3.3.1, 2.3.3.5). Catalysed by citrate synthase: gltA2 (MMAR_4640), citA (MMAR_4643); 2-methylcitrate synthase: gltA1 (MMAR_1381).
Step 2: Citrate => Isocitrate. Citrate <=> cis-Aconitate + H2O (R01325, EC 4.2.1.3). Catalysed by aconitate hydratase A / 2-methylisocitrate dehydratase: acn (MMAR_2282). Then: Isocitrate <=> cis-Aconitate + H2O (R01900, EC 4.2.1.3). Catalysed by aconitate hydratase A / 2-methylisocitrate dehydratase: acn. Alternatively: Citrate <=> Isocitrate (R01324, EC 4.2.1.3). Catalysed by aconitate hydratase A / 2-methylisocitrate dehydratase: acn.
Step 3: Isocitrate => 2-Oxoglutarate. Isocitrate + NADP+ <=> Oxalosuccinate + NADPH + H+ (R01899, EC 1.1.1.42). Catalysed by isocitrate dehydrogenase: icd2 (MMAR_0158), icd1 (MMAR_1186). Then: Oxalosuccinate <=> 2-Oxoglutarate + CO2 (R00268, EC 1.1.1.42). Catalysed by isocitrate dehydrogenase: icd2, icd1. Alternatively: Isocitrate + NADP+ <=> 2-Oxoglutarate + CO2 + NADPH + H+ (R00267, EC 1.1.1.42). Catalysed by isocitrate dehydrogenase: icd2, icd1.

## Proline biosynthesis, glutamate => proline (module M00015, complete in this genome)
Step 1: L-Glutamate => L-Glutamyl 5-phosphate. ATP + L-Glutamate <=> ADP + L-Glutamyl 5-phosphate (R00239, EC 2.7.2.11). Catalysed by glutamate 5-kinase: proB (MMAR_3764).
Step 2: L-Glutamyl 5-phosphate => L-Glutamate 5-semialdehyde. L-Glutamate 5-semialdehyde + Orthophosphate + NADP+ <=> L-Glutamyl 5-phosphate + NADPH + H+ (R03313, EC 1.2.1.41). Catalysed by glutamate-5-semialdehyde dehydrogenase: proA (MMAR_3753).
Step 3: L-Glutamate 5-semialdehyde => (S)-1-Pyrroline-5-carboxylate. L-Glutamate 5-semialdehyde <=> (S)-1-Pyrroline-5-carboxylate + H2O (R03314). Non-enzymatic.
Step 4: (S)-1-Pyrroline-5-carboxylate => L-Proline. L-Proline + NADP+ <=> (S)-1-Pyrroline-5-carboxylate + NADPH + H+ (R01251, EC 1.5.1.2). Catalysed by pyrroline-5-carboxylate reductase: proC (MMAR_0826).

## Arginine biosynthesis, ornithine => arginine (module M00844, complete in this genome)
Step 1: Carbamoyl phosphate + L-Ornithine => L-Citrulline. Carbamoyl phosphate + L-Ornithine <=> Orthophosphate + L-Citrulline (R01398, EC 2.1.3.3). Catalysed by ornithine carbamoyltransferase: argF (MMAR_2466).
Step 2: L-Citrulline + L-Aspartate => N-(L-Arginino)succinate. ATP + L-Citrulline + L-Aspartate <=> AMP + Diphosphate + N-(L-Arginino)succinate (R01954, EC 6.3.4.5). Catalysed by argininosuccinate synthase: argG (MMAR_2468).
Step 3: N-(L-Arginino)succinate => L-Arginine + Fumarate. N-(L-Arginino)succinate <=> Fumarate + L-Arginine (R01086, EC 4.3.2.1). Catalysed by argininosuccinate lyase: argH (MMAR_2469).

## Cysteine biosynthesis, serine => cysteine (module M00021, complete in this genome)
Step 1: L-Serine => O-Acetyl-L-serine. L-Serine + Acetyl-CoA <=> O-Acetyl-L-serine + CoA (R00586, EC 2.3.1.30). Catalysed by serine O-acetyltransferase: cysE (MMAR_3646), cysE_1 (MMAR_4484).
Step 2: O-Acetyl-L-serine + Hydrogen sulfide => L-Cysteine. O-Acetyl-L-serine + Hydrogen sulfide <=> L-Cysteine + Acetate (R00897, EC 2.5.1.47). Catalysed by cysteine synthase: cysK1 (MMAR_3645), cysK (MMAR_5173).

## Shikimate pathway, phosphoenolpyruvate + erythrose-4P => chorismate (module M00022, partly present)
Step 1: Phosphoenolpyruvate + D-Erythrose 4-phosphate => 2-Dehydro-3-deoxy-D-arabino-heptonate 7-phosphate. Phosphoenolpyruvate + D-Erythrose 4-phosphate + H2O <=> 2-Dehydro-3-deoxy-D-arabino-heptonate 7-phosphate + Orthophosphate (R01826, EC 2.5.1.54). Catalysed by 3-deoxy-7-phosphoheptulonate synthase: aroG_1 (MMAR_1854), aroG (MMAR_3222).
Step 2: 2-Dehydro-3-deoxy-D-arabino-heptonate 7-phosphate => 3-Dehydroquinate. 2-Dehydro-3-deoxy-D-arabino-heptonate 7-phosphate <=> 3-Dehydroquinate + Orthophosphate (R03083, EC 4.2.3.4). Catalysed by 3-dehydroquinate synthase: aroB (MMAR_2177), aroB_2 (MMAR_2329).
Step 3: 3-Dehydroquinate => 3-Dehydroshikimate. 3-Dehydroquinate <=> 3-Dehydroshikimate + H2O (R03084, EC 4.2.1.10). Catalysed by 3-dehydroquinate dehydratase II: aroD (MMAR_2178).
Step 4: 3-Dehydroshikimate => Shikimate. Reaction R02413. No gene is listed for this step.
Step 5: Shikimate => Shikimate 3-phosphate. ATP + Shikimate <=> ADP + Shikimate 3-phosphate (R02412, EC 2.7.1.71). Catalysed by shikimate kinase: aroK (MMAR_2176).
Step 6: Shikimate 3-phosphate => 5-O-(1-Carboxyvinyl)-3-phosphoshikimate. Phosphoenolpyruvate + Shikimate 3-phosphate <=> Orthophosphate + 5-O-(1-Carboxyvinyl)-3-phosphoshikimate (R03460, EC 2.5.1.19). Catalysed by 3-phosphoshikimate 1-carboxyvinyltransferase: aroA (MMAR_1320).
Step 7: 5-O-(1-Carboxyvinyl)-3-phosphoshikimate => Chorismate. 5-O-(1-Carboxyvinyl)-3-phosphoshikimate <=> Chorismate + Orthophosphate (R01714, EC 4.2.3.5). Catalysed by chorismate synthase: aroF (MMAR_2175).

## Tryptophan biosynthesis, chorismate => tryptophan (module M00023, partly present)
Step 1: Chorismate => Anthranilate. Chorismate + Ammonia <=> Anthranilate + Pyruvate + H2O (R00985, EC 4.1.3.27). Catalysed by anthranilate synthase component I: trpE (MMAR_2411). Alternatively: Chorismate + L-Glutamine <=> Anthranilate + Pyruvate + L-Glutamate (R00986, EC 4.1.3.27). Catalysed by anthranilate synthase component I: trpE.
Step 2: Anthranilate => N-(5-Phospho-D-ribosyl)anthranilate. N-(5-Phospho-D-ribosyl)anthranilate + Diphosphate <=> Anthranilate + 5-Phospho-alpha-D-ribose 1-diphosphate (R01073, EC 2.4.2.18). Catalysed by anthranilate phosphoribosyltransferase: trpD (MMAR_3236).
Step 3: N-(5-Phospho-D-ribosyl)anthranilate <=> 1-(2-Carboxyphenylamino)-1-deoxy-D-ribulose 5-phosphate (R03509, EC 5.3.1.24). Catalysed by phosphoribosyl isomerase A: hisA.
Step 4: 1-(2-Carboxyphenylamino)-1-deoxy-D-ribulose 5-phosphate => Indoleglycerol phosphate. 1-(2-Carboxyphenylamino)-1-deoxy-D-ribulose 5-phosphate <=> Indoleglycerol phosphate + CO2 + H2O (R03508, EC 4.1.1.48). Catalysed by indole-3-glycerol phosphate synthase: trpC (MMAR_2413).
Step 5: Indoleglycerol phosphate => L-Tryptophan. L-Serine + Indoleglycerol phosphate <=> L-Tryptophan + D-Glyceraldehyde 3-phosphate + H2O (R02722, EC 4.2.1.20). Catalysed by tryptophan synthase alpha chain: trpA (MMAR_2415); tryptophan synthase beta chain: trpB (MMAR_2414).

## Phenylalanine biosynthesis, chorismate => phenylpyruvate => phenylalanine (module M00024, partly present)
Step 1: Chorismate <=> Prephenate (R01715, EC 5.4.99.5). Catalysed by chorismate mutase: MMAR_2773, MMAR_4555.
Step 2: Prephenate => Phenylpyruvate. Prephenate <=> Phenylpyruvate + H2O + CO2 (R01373, EC 4.2.1.51). Catalysed by prephenate dehydratase: pheA (MMAR_5390).
Step 3: Phenylpyruvate => L-Phenylalanine. L-Phenylalanine + 2-Oxoglutarate <=> Phenylpyruvate + L-Glutamate (R00694, EC 2.6.1.9). Catalysed by histidinol-phosphate aminotransferase: hisC1, cobC, hisC2.

## Tyrosine biosynthesis, chorismate => HPP => tyrosine (module M00025, partly present)
Step 1: Chorismate => Prephenate. Reaction R01715 (MMAR_2773, MMAR_4555), as in step 1 of module M00024.
Step 2: Prephenate => 3-(4-Hydroxyphenyl)pyruvate. Prephenate + NAD+ <=> 3-(4-Hydroxyphenyl)pyruvate + CO2 + NADH + H+ (R01728, EC 1.3.1.12). Catalysed by prephenate dehydrogenase: tyrA (MMAR_5297).
Step 3: 3-(4-Hydroxyphenyl)pyruvate => L-Tyrosine. L-Tyrosine + 2-Oxoglutarate <=> 3-(4-Hydroxyphenyl)pyruvate + L-Glutamate (R00734, EC 2.6.1.9). Catalysed by histidinol-phosphate aminotransferase: hisC1, cobC, hisC2.

## Isoleucine biosynthesis, pyruvate => 2-oxobutanoate (module M00535, partly present)
Step 1: Pyruvate => (R)-2-Methylmalate. Reaction R07399. No gene is listed for this step.
Step 2: (R)-2-Methylmalate => 2-Methylmaleate. (R)-2-Methylmalate <=> 2-Methylmaleate + H2O (R03896, EC 4.2.1.35). Catalysed by 3-isopropylmalate/(R)-2-methylmalate dehydratase large subunit: leuC (MMAR_1726); 3-isopropylmalate/(R)-2-methylmalate dehydratase small subunit: leuD (MMAR_1727).
Step 3: 2-Methylmaleate => D-erythro-3-Methylmalate. 2-Methylmaleate + H2O <=> D-erythro-3-Methylmalate (R03898, EC 4.2.1.35). Catalysed by 3-isopropylmalate/(R)-2-methylmalate dehydratase large subunit: leuC; 3-isopropylmalate/(R)-2-methylmalate dehydratase small subunit: leuD.
Step 4: D-erythro-3-Methylmalate => 2-Oxobutanoate. 2-Oxobutanoate + CO2 + NADH + H+ <=> D-erythro-3-Methylmalate + NAD+ (R00994, EC 1.1.1.85). Catalysed by 3-isopropylmalate dehydrogenase: leuB (MMAR_1716).

## Formaldehyde assimilation, ribulose monophosphate pathway (module M00345, partly present)
Step 1: D-Ribulose 5-phosphate + Formaldehyde <=> D-arabino-Hex-3-ulose 6-phosphate. Reaction R05338. No gene is listed for this step.
Step 2: D-arabino-Hex-3-ulose 6-phosphate <=> D-Fructose 6-phosphate. Reaction R05339. No gene is listed for this step.
Step 3: D-Fructose 6-phosphate <=> D-Fructose 1,6-bisphosphate. ATP + D-Fructose 6-phosphate <=> ADP + D-Fructose 1,6-bisphosphate (R00756, EC 2.7.1.11). Catalysed by 6-phosphofructokinase 2: pfkB_1 (MMAR_3482); ATP-dependent phosphofructokinase / diphosphate-dependent phosphofructokinase: pfkA (MMAR_1703), pfkA_1 (MMAR_3411).
Step 4: D-Fructose 1,6-bisphosphate <=> D-Glyceraldehyde 3-phosphate. D-Fructose 1,6-bisphosphate <=> Glycerone phosphate + D-Glyceraldehyde 3-phosphate (R01068, EC 4.1.2.13). Catalysed by fructose-bisphosphate aldolase, class II: fba (MMAR_0669).

## Further reactions
L-Threonine => 2-Oxobutanoate. L-Threonine <=> 2-Oxobutanoate + Ammonia (R00996, EC 4.3.1.19). Catalysed by threonine dehydratase: ilvA (MMAR_2374).
L-Methionine => S-Adenosyl-L-methionine. Orthophosphate + Diphosphate + S-Adenosyl-L-methionine <=> ATP + L-Methionine + H2O (R00177, EC 2.5.1.6). Catalysed by S-adenosylmethionine synthetase: metK (MMAR_2205).
S-Adenosyl-L-homocysteine => S-Ribosyl-L-homocysteine. S-Adenosyl-L-homocysteine + H2O <=> S-Ribosyl-L-homocysteine + Adenine (R00194, EC 3.2.2.9). Catalysed by adenosylhomocysteine nucleosidase: mtn (MMAR_0251).
O-Phospho-L-homoserine => L-Threonine. O-Phospho-L-homoserine + H2O <=> L-Threonine + Orthophosphate (R01466, EC 4.2.3.1). Catalysed by threonine synthase: thrC (MMAR_4102).
L-Arogenate => L-Phenylalanine. L-Arogenate <=> L-Phenylalanine + H2O + CO2 (R00691, EC 4.2.1.51). Catalysed by prephenate dehydratase: pheA.
L-Serine + L-Homocysteine => L-Cystathionine. L-Serine + L-Homocysteine <=> L-Cystathionine + H2O (R01290, EC 4.2.1.22). Catalysed by cystathionine beta-synthase: cbs (MMAR_4390).
D-Ribose 5-phosphate => 5-Phospho-alpha-D-ribose 1-diphosphate. ATP + D-Ribose 5-phosphate <=> AMP + 5-Phospho-alpha-D-ribose 1-diphosphate (R01049, EC 2.7.6.1). Catalysed by ribose-phosphate pyrophosphokinase: prsA (MMAR_4468).
L-Aspartate 4-semialdehyde => L-2,4-Diaminobutanoate. L-Glutamate + L-Aspartate 4-semialdehyde <=> 2-Oxoglutarate + L-2,4-Diaminobutanoate (R06977, EC 2.6.1.76). Catalysed by diaminobutyrate-2-oxoglutarate transaminase: gabT_2 (MMAR_0166).
Pyruvate => Oxaloacetate. ATP + Pyruvate + HCO3- <=> ADP + Orthophosphate + Oxaloacetate (R00344, EC 6.4.1.1). Catalysed by pyruvate carboxylase: pca (MMAR_1749).
3-Methyl-2-oxobutanoic acid => alpha-Isopropylmalate. alpha-Isopropylmalate + CoA <=> Acetyl-CoA + 3-Methyl-2-oxobutanoic acid + H2O (R01213, EC 2.3.3.13). Catalysed by 2-isopropylmalate synthase: leuA (MMAR_5225).
alpha-Isopropylmalate => (2R,3S)-3-Isopropylmalate. (2R,3S)-3-Isopropylmalate <=> alpha-Isopropylmalate (R10170, EC 4.2.1.33). Catalysed by 3-isopropylmalate/(R)-2-methylmalate dehydratase large subunit: leuC; 3-isopropylmalate/(R)-2-methylmalate dehydratase small subunit: leuD.
(2R,3S)-3-Isopropylmalate => 4-Methyl-2-oxopentanoate. (2R,3S)-3-Isopropylmalate + NAD+ <=> 4-Methyl-2-oxopentanoate + CO2 + NADH + H+ (R10052, EC 1.1.1.85). Catalysed by 3-isopropylmalate dehydrogenase: leuB.
L-Aspartate => L-Asparagine. ATP + L-Aspartate + L-Glutamine + H2O <=> AMP + Diphosphate + L-Asparagine + L-Glutamate (R00578, EC 6.3.5.4). Catalysed by asparagine synthase (glutamine-hydrolysing): asnB (MMAR_3245).
L-Glutamate => L-Glutamine. ATP + L-Glutamate + Ammonia <=> ADP + Orthophosphate + L-Glutamine (R00253, EC 6.3.1.2). Catalysed by glutamine synthetase: glnA3 (MMAR_2763), glnA1 (MMAR_3289), glnA2 (MMAR_3294), MMAR_3549.
L-Glutamine => L-Glutamate. 2 L-Glutamate + NADP+ <=> L-Glutamine + 2-Oxoglutarate + NADPH + H+ (R00114, EC 1.4.1.13). Catalysed by glutamate synthase (NADPH) large chain: gltB (MMAR_5413); glutamate synthase (NADPH) small chain: gltD (MMAR_5412).
Glycine <=> L-Serine. 5,10-Methylenetetrahydrofolate + Glycine + H2O <=> Tetrahydrofolate + L-Serine (R00945, EC 2.1.2.1). Catalysed by glycine hydroxymethyltransferase: glyA2 (MMAR_0208), glyA1 (MMAR_4375).
L-Serine => Pyruvate. L-Serine <=> Pyruvate + Ammonia (R00220, EC 4.3.1.17, 4.3.1.19). Catalysed by L-serine dehydratase: sdaA (MMAR_0207); threonine dehydratase: ilvA.
2-Oxoglutarate <=> L-Glutamate. L-Alanine + 2-Oxoglutarate <=> Pyruvate + L-Glutamate (R00258, EC 2.6.1.2). Catalysed by alanine-synthesizing transaminase: aspC (MMAR_0610).
(S)-1-Pyrroline-5-carboxylate => L-Proline. L-Proline + NAD+ <=> (S)-1-Pyrroline-5-carboxylate + NADH + H+ (R01248, EC 1.5.1.2). Catalysed by pyrroline-5-carboxylate reductase: proC.
O-Phospho-L-serine => L-Cysteine. O-Phospho-L-serine + Hydrogen sulfide <=> L-Cysteine + Orthophosphate (R07274, EC 2.5.1.47). Catalysed by cysteine synthase: cysK1, cysK.
L-Histidinol => L-Histidine. L-Histidinol + 2 NAD+ + H2O <=> L-Histidine + 2 NADH + 2 H+ (R01158, EC 1.1.1.23). Catalysed by histidinol dehydrogenase: hisD.
L-Leucine <=> 4-Methyl-2-oxopentanoate. L-Leucine + 2-Oxoglutarate <=> 4-Methyl-2-oxopentanoate + L-Glutamate (R01090, EC 2.6.1.42). Catalysed by branched-chain amino acid aminotransferase: ilvE.

## Modules complete in this genome
Valine/isoleucine biosynthesis, pyruvate => valine / 2-oxobutanoate => isoleucine (M00019)
Serine biosynthesis, glycerate-3P => serine (M00020)
Cysteine biosynthesis, serine => cysteine (M00021)
Histidine biosynthesis, PRPP => histidine (M00026)
Ornithine biosynthesis, glutamate => ornithine (M00028)
Citrate cycle, first carbon oxidation, oxaloacetate => 2-oxoglutarate (M00010)
Glycolysis, core module involving three-carbon compounds (M00002)
PRPP biosynthesis, ribose-5P => PRPP (M00005)
Pentose phosphate pathway, non-oxidative phase, fructose-6P => ribose-5P (M00007)
Proline biosynthesis, glutamate => proline (M00015)
Lysine biosynthesis, succinyl-DAP pathway, aspartate => lysine (M00016)
Methionine biosynthesis, aspartate => homoserine => methionine (M00017)
Threonine biosynthesis, aspartate => homoserine => threonine (M00018)
Isoleucine biosynthesis, threonine => 2-oxobutanoate => isoleucine (M00570)
Leucine biosynthesis, 2-oxoisovalerate => 2-oxoisocaproate (M00432)
Arginine biosynthesis, ornithine => arginine (M00844)
